SRR9220622.asm1 (Gibbons-Lab/2021_microbiome_course_data): Redox Metabolism
Organism: an organism or community that the file does not name
5 reactions and 9 genes.
The model file names no subsystems; reactions are grouped by the subsystem or pathway that their identifiers have in BiGG, VMH, KEGG or MetaCyc, so a group may be only a fragment of its pathway.

1. Aldehyde dehydrogenase  formaldehyde  NAD (ALDD1), EC 1.2.1.46
   Formaldehyde + H2O + NAD+ => Formate + 2 H+ + NADH  (cytosol)
   Genes: k141_272_24 or k141_272_7 or k141_411_150
   Rhea 16425, 16426; KEGG R00604; MetaNetX MNXR95732

2. CYTBD2
   2 H+ [cytosol] + Menaquinol 8 [cytosol] + 0.5 O2 [cytosol] => H2O [cytosol] + 2 H+ [extracellular space] + Menaquinone 8 [cytosol]
   Genes: k141_122_22 and k141_209_21 and k141_247_29
   MetaNetX MNXR97032

3. Formyl coa hydrolase (FCOAH2), EC 3.1.2.10
   Formyl-CoA(4-) + H2O => CoA + Formate + H+  (cytosol)
   Genes: k141_69_40
   Rhea 19741, 19742; KEGG R00521; MetaNetX MNXR99473

4. CMCBTFL
   Carboxymycobactin T (R=8 carbon, final carbon is carboxyl group) [cytosol] + Iron (Fe3+) [extracellular space] => Iron(III) chelated carboxymycobactin T (R=8 carbon, final carbon is carboxyl group) [cytosol]
   Genes: k141_266_8 and k141_266_9
   MetaNetX MNXR96798

5. CMCBTFU
   Iron(III) chelated carboxymycobactin T (R=8 carbon, final carbon is carboxyl group) => Carboxymycobactin T (R=8 carbon, final carbon is carboxyl group) + Iron (Fe3+) + H+  (cytosol)
   Genes: k141_266_8 and k141_266_9
   MetaNetX MNXR96799